AGORA2 Lactococcus lactis subsp lactis KF147: Terpenoid backbone biosynthesis
Organism: Lactococcus lactis subsp lactis KF147
6 reactions and 4 genes.
Reactions are grouped by the subsystem they have in other AGORA2 strains.

1. 1-deoxy-D-xylulose 5-phosphate synthase (DXPS), EC 4.1.3.37
   Glyceraldehyde 3-phosphate + H+ + Pyruvate -> CO2 + 1-deoxy-D-xylulose 5-phosphate  (cytoplasm)
   Genes: 684738.3.1841.peg

2. geranylgeranyltranstransferase (GGTT), EC 2.5.1.81
   2-trans,6-trans,10-trans-geranylgeranyl diphosphate(3-) + Isopentenyl diphosphate -> all-trans-Pentaprenyl diphosphate + Diphosphate  (cytoplasm)
   Genes: LLKF_RS07215 or LLKF_RS00920 or LLKF_RS07210

3. trans-pentaprenyltranstransferase (PPTT), EC 2.5.1.90
   Isopentenyl diphosphate + all-trans-Pentaprenyl diphosphate -> all-trans-Hexaprenyl diphosphate + Diphosphate  (cytoplasm)
   Genes: LLKF_RS07215 or LLKF_RS00920 or LLKF_RS07210

4. trans-hexaprenyltranstransferase (HEXTT), EC 2.5.1.30
   all-trans-Hexaprenyl diphosphate + Isopentenyl diphosphate -> all-trans-Heptaprenyl diphosphate + Diphosphate  (cytoplasm)
   Genes: LLKF_RS07210 and (LLKF_RS07215 or LLKF_RS00920)

5. all-trans-Heptaprenyltransferase (HETT), EC 2.5.1.90
   all-trans-Heptaprenyl diphosphate + Isopentenyl diphosphate -> all-trans-Octaprenyl diphosphate + Diphosphate  (cytoplasm)

6. prenyl transferase (PREN), EC 2.5.1.30
   Farnesyl diphosphate + 4 Isopentenyl diphosphate -> all-trans-Heptaprenyl diphosphate + 4 Diphosphate  (cytoplasm)